One subsystem of Path2Models BMID000000140882, a genome-scale metabolic model of Streptococcus pyogenes serotype M1 (strain ATCC BAA-947 / MGAS5005): 5 reactions and 13 genes.
The model assigns no subsystems; reactions are grouped by the KEGG pathway of their KEGG reaction, so a group may be only a fragment of its pathway. Arrows are two-way because the pipeline did not curate directions.

reaction | equation | compartment | EC | gene rule | PMID
Acetyl-CoA:acetyl-CoA C-acetyltransferase | CoA + acetoacetyl-CoA(4-) <-> 2 acetyl-CoA(4-) | intracellular | 2.3.1.16, 2.3.1.9 | M5005_Spy_0119 or M5005_Spy_0432 or M5005_Spy_1344 | -
R05586 | CoA + 3-oxopimeloyl-CoA(5-) <-> acetyl-CoA(4-) + glutaryl-CoA(5-) | intracellular | 2.3.1.- | M5005_Spy_0788 or M5005_Spy_0866 or M5005_Spy_1274 or M5005_Spy_1294 or M5005_Spy_1475 or M5005_Spy_1700 or M5005_Spy_1790 | -
acetaldehyde:NAD+ oxidoreductase (CoA-acetylating) | H(+) + NADH(2-) + acetyl-CoA(4-) <-> CoA + acetaldehyde + NAD(+) | intracellular | 1.2.1.10 | M5005_Spy_0039 or MetaCyc_GHFC_73_MONOMER | -
(S)-3-Hydroxybutanoyl-CoA hydro-lyase | H2O + crotonoyl-CoA(4-) <-> (S)-3-hydroxybutanoyl-CoA(4-) | intracellular | 4.2.1.-, 4.2.1.116, 4.2.1.17, 4.2.1.55 | - | -
R03966 | (3E)-2-oxohex-3-enedioate <-> (3E)-2-oxohex-3-enedioate | intracellular | 5.3.2.-, 5.3.2.6 | M5005_Spy_0861 | -

Genes: M5005_Spy_0119, M5005_Spy_0432, M5005_Spy_1344, M5005_Spy_0788, M5005_Spy_0866, M5005_Spy_1274, M5005_Spy_1294, M5005_Spy_1475, M5005_Spy_1700, M5005_Spy_1790, M5005_Spy_0861, M5005_Spy_0039, MetaCyc_GHFC_73_MONOMER

Subsystem: Benzoate degradation